Pathway: Glycine, serine and threonine metabolism - Citrobacter sp. TBCP-5362
KEGG pathway ciq00260
Organism: Citrobacter sp. TBCP-5362 (Prokaryotes > Bacteria > Enterobacteria > Citrobacter)
Projected from a reference pathway through KEGG orthologs, so not all of it need apply to this organism.
Only part of this genome's gene assignments is listed here.
Class: Metabolism > Amino acid metabolism

Serine is derived from 3-phospho-D-glycerate, an intermediate of glycolysis, and glycine is derived from serine. Threonine is an essential amino acid, which animals cannot synthesize. In bacteria and plants, threonine is derived from aspartate.

## Threonine biosynthesis, aspartate => homoserine => threonine (module M00018, complete in this genome)
Step 1: L-Aspartate => 4-Phospho-L-aspartate. ATP + L-Aspartate <=> ADP + 4-Phospho-L-aspartate (R00480, EC 2.7.2.4). Catalysed by aspartate kinase: lysC (FD428_20170); bifunctional aspartokinase / homoserine dehydrogenase 1: thrA (FD428_18230).
Step 2: 4-Phospho-L-aspartate => L-Aspartate 4-semialdehyde. L-Aspartate 4-semialdehyde + Orthophosphate + NADP+ <=> 4-Phospho-L-aspartate + NADPH + H+ (R02291, EC 1.2.1.11). Catalysed by aspartate-semialdehyde dehydrogenase: asd (FD428_01465).
Step 3: L-Aspartate 4-semialdehyde <=> L-Homoserine. L-Homoserine + NAD+ <=> L-Aspartate 4-semialdehyde + NADH + H+ (R01773, EC 1.1.1.3). Catalysed by bifunctional aspartokinase / homoserine dehydrogenase 1: thrA. Alternatively: L-Homoserine + NADP+ <=> L-Aspartate 4-semialdehyde + NADPH + H+ (R01775, EC 1.1.1.3). Catalysed by bifunctional aspartokinase / homoserine dehydrogenase 1: thrA.
Step 4: L-Homoserine => O-Phospho-L-homoserine. ATP + L-Homoserine <=> ADP + O-Phospho-L-homoserine (R01771, EC 2.7.1.39). Catalysed by homoserine kinase: thrB (FD428_18225).
Step 5: O-Phospho-L-homoserine => L-Threonine. O-Phospho-L-homoserine + H2O <=> L-Threonine + Orthophosphate (R01466, EC 4.2.3.1). Catalysed by threonine synthase: thrC (FD428_18220).

## Betaine biosynthesis, choline => betaine (module M00555, complete in this genome)
Step 1: Choline => Betaine aldehyde. Choline + Acceptor <=> Betaine aldehyde + Reduced acceptor (R01025, EC 1.1.99.1). Catalysed by choline dehydrogenase: betA (FD428_15455).
Step 2: Betaine aldehyde => Betaine. Betaine aldehyde + NAD+ + H2O <=> Betaine + NADH + 2 H+ (R02565, EC 1.2.1.8). Catalysed by betaine-aldehyde dehydrogenase: betB (FD428_15450). Alternatively: Betaine aldehyde + NADP+ + H2O <=> Betaine + NADPH + 2 H+ (R02566, EC 1.2.1.8). Catalysed by betaine-aldehyde dehydrogenase: betB.

## Glycine cleavage system (module M00621, complete in this genome)
Step 1: Glycine + Lipoylprotein <=> [Protein]-S8-aminomethyldihydrolipoyllysine + CO2 (R03425, EC 1.4.4.2). Catalysed by glycine cleavage system P protein (glycine dehydrogenase): gcvP (FD428_03960).
Step 2: [Protein]-S8-aminomethyldihydrolipoyllysine + Tetrahydrofolate <=> Dihydrolipoylprotein + 5,10-Methylenetetrahydrofolate + Ammonia (R04125, EC 2.1.2.10). Catalysed by glycine cleavage system T protein (aminomethyltransferase): gcvT (FD428_03950).
Step 3: Dihydrolipoylprotein => Lipoylprotein. Dihydrolipoylprotein + NAD+ <=> Lipoylprotein + NADH + H+ (R03815, EC 1.8.1.4). Catalysed by dihydrolipoyl dehydrogenase: lpdA (FD428_17665).
Step 4: From the substrate of step 2: Glycine + Tetrahydrofolate => Ammonia + 5,10-Methylenetetrahydrofolate. Glycine + Tetrahydrofolate + NAD+ <=> 5,10-Methylenetetrahydrofolate + Ammonia + CO2 + NADH + H+ (R01221, EC 1.4.1.27). Catalysed by glycine cleavage system P protein (glycine dehydrogenase): gcvP; dihydrolipoyl dehydrogenase: lpdA; glycine cleavage system T protein (aminomethyltransferase): gcvT; glycine cleavage system H protein: gcvH (FD428_03955).

## Serine biosynthesis, glycerate-3P => serine (module M00020, partly present)
Step 1: 3-Phospho-D-glycerate <=> 3-Phosphonooxypyruvate. 3-Phospho-D-glycerate + NAD+ <=> 3-Phosphonooxypyruvate + NADH + H+ (R01513, EC 1.1.1.95). Catalysed by D-3-phosphoglycerate dehydrogenase / 2-oxoglutarate reductase: serA (FD428_03910).
Step 2: 3-Phosphonooxypyruvate <=> O-Phospho-L-serine. O-Phospho-L-serine + 2-Oxoglutarate <=> 3-Phosphonooxypyruvate + L-Glutamate (R04173, EC 2.6.1.52). Catalysed by phosphoserine aminotransferase: serC (FD428_13490).
Step 3: O-Phospho-L-serine => L-Serine. Reaction R00582.

## Further reactions
- Glycine <=> L-Serine. 5,10-Methylenetetrahydrofolate + Glycine + H2O <=> Tetrahydrofolate + L-Serine (R00945, EC 2.1.2.1). Catalysed by glycine hydroxymethyltransferase: FD428_05815.
- L-Serine => Pyruvate. L-Serine <=> Pyruvate + Ammonia (R00220, EC 4.3.1.17, 4.3.1.19). Catalysed by L-serine dehydratase: sdaA (FD428_09465); threonine dehydratase: tdcB (FD428_02895), ilvA (FD428_21410).
- L-Threonine <=> Glycine. L-Threonine <=> Glycine + Acetaldehyde (R00751, EC 4.1.2.48). Catalysed by threonine aldolase: ltaE (FD428_13880).
- Glycine <=> L-2-Amino-3-oxobutanoic acid. Acetyl-CoA + Glycine <=> CoA + L-2-Amino-3-oxobutanoic acid (R00371, EC 2.3.1.29). Catalysed by glycine C-acetyltransferase: kbl (FD428_00515).
- Glycine <=> L-Allothreonine. L-Allothreonine <=> Glycine + Acetaldehyde (R06171, EC 4.1.2.48). Catalysed by threonine aldolase: ltaE.
- L-Allothreonine => L-2-Amino-3-oxobutanoic acid. L-Allothreonine + NADP+ <=> L-2-Amino-3-oxobutanoic acid + NADPH + H+ (R10851, EC 1.1.1.381). Catalysed by 3-hydroxy acid dehydrogenase / malonic semialdehyde reductase: ydfG (FD428_11335).
- L-Threonine => 2-Oxobutanoate. L-Threonine <=> 2-Oxobutanoate + Ammonia (R00996, EC 4.3.1.19). Catalysed by threonine dehydratase: tdcB, ilvA.
- D-Serine <=> Pyruvate. D-Serine <=> Pyruvate + Ammonia (R00221, EC 4.3.1.18). Catalysed by D-serine dehydratase: dsdA (FD428_00130).
- L-Serine => Phosphatidylserine. CDP-diacylglycerol + L-Serine <=> CMP + Phosphatidylserine (R01800, EC 2.7.8.8). Catalysed by CDP-diacylglycerol---serine O-phosphatidyltransferase: pssA (FD428_05635).
- L-Serine => L-Tryptophan. L-Serine + Indoleglycerol phosphate <=> L-Tryptophan + D-Glyceraldehyde 3-phosphate + H2O (R02722, EC 4.2.1.20). Catalysed by tryptophan synthase alpha chain: trpA (FD428_10305).
- D-Glycerate <=> Hydroxypyruvate. D-Glycerate + NAD+ <=> Hydroxypyruvate + NADH + H+ (R01388, EC 1.1.1.81). Catalysed by glyoxylate/hydroxypyruvate/2-ketogluconate reductase: ghrB (FD428_00795); glyoxylate/hydroxypyruvate reductase: ghrA (FD428_12965).
- D-Glycerate <=> Hydroxypyruvate. D-Glycerate + NADP+ <=> Hydroxypyruvate + NADPH + H+ (R01392, EC 1.1.1.79, 1.1.1.81). Catalysed by glyoxylate/hydroxypyruvate/2-ketogluconate reductase: ghrB; glyoxylate/hydroxypyruvate reductase: ghrA.
- D-Glycerate => 2-Phospho-D-glycerate. D-Glycerate + ATP <=> 2-Phospho-D-glycerate + ADP (R08572, EC 2.7.1.165). Catalysed by glycerate 2-kinase: garK (FD428_02880).
- 2-Phospho-D-glycerate <=> 3-Phospho-D-glycerate (R01518, EC 5.4.2.11, 5.4.2.12). Catalysed by 2,3-bisphosphoglycerate-dependent phosphoglycerate mutase: gpmA (FD428_14590); 2,3-bisphosphoglycerate-independent phosphoglycerate mutase: gpmM (FD428_00545); 2,3-bisphosphoglycerate-dependent phosphoglycerate mutase: gpmB (FD428_18265).

## Modules complete in this genome
- Threonine biosynthesis, aspartate => homoserine => threonine (M00018)
- Betaine biosynthesis, choline => betaine (M00555)
- Glycine cleavage system (M00621)
